Cardiolipin Biosynthesis CL(14:1(9Z)/16:1(11Z)/16:1(9Z)/24:1(9Z)) (SMP0010267, PW011125)

Organism: Saccharomyces cerevisiae
Category: Metabolic

Summary:
The biosynthesis of cardiolipin (CL) begins in the endoplasmic reticulum. Glycerone phosphate interacts with an NADPH resulting in the release of NADP and glycerol 3-phosphate. Glycerol 3-phosphate reacts with glycerol-3-phosphate O-acyltransferase resulting in the release of 1-acyl-sn-glycerol 3-phosphate (lysophosphatidic acid or LysoPA). The resulting compound reacts with an acyl-CoA via lysophosphatidate acyltransferase, resulting in the release of a phosphatidic acid (PA or 1,2-diacyl-sn-glycerol 3-phosphate). Phosphatidic acid is transported to the mitochondrial outer membrane. Once in, it gets transported into the mitochondrial inner membrane. The phosphatidic acid reacts with cytidine triphosphate through a phosphatidate cytidyltransferase resulting in the release of a CDP-diacylglycerol (CDP-DG). The resulting compound reacts with a glycerol 3-phosphate through a CDP-diacylglycerol-glycerol-3-phosphate 3-phosphatidyltransferase resulting in the release of cytidine monophosphate and phosphatidylglycerophosphate (PGP). PGP reacts with phosphatidylglycerophosphatase GEP4 resulting in the release of phosphatidylglycerol (PG). PG reacts with a CDP-DG through a cardiolipin synthase resulting in the release of CL and cytidine monophosphate. Cardiolipin remodelling begins with the removal of an acyl chain to form 1-monolysocardiolipin (1-MLCL) via the lipase Cld1p. This is followed by the enzyme Taz1p transferring an acyl chain from a phospholipid (e.g. phosphatidylcholine) to reform cardiolipin.

Proteins:
Glycerol-3-phosphate O-acyltransferase 2 (GPT2, P36148); Glycerol-3-phosphate O-acyltransferase 1 (SCT1, P32784); acyl-CoA:lyso-phospholipid acyltransferase (ALE1, Q08548); Probable 1-acyl-sn-glycerol-3-phosphate acyltransferase (SLC1, P33333); Lipase 4 (TGL4, P36165); Lysophosphatidic acid:oleoyl-CoA acyltransferase 1 (LOA1, Q06508); Lipase 5 (TGL5, Q12043); CDP-diacylglycerol--glycerol-3-phosphate 3-phosphatidyltransferase (PGS1, P25578); Phosphatidate cytidylyltransferase, mitochondrial (TAM41, P53230); Phosphatidylglycerophosphatase GEP4, mitochondrial (GEP4, P38812); Protein UPS1, mitochondrial (UPS1, Q05776); Mitochondrial distribution and morphology protein 34 (MDM34, P53083); Phosphatidate cytidylyltransferase (CDS1, P38221); Mitochondrial distribution and morphology protein 35 (MDM35, O60200); Maintenance of mitochondrial morphology protein 1 (MMM1, P41800); Mitochondrial distribution and morphology protein 10 (MDM10, P18409); Mitochondrial distribution and morphology protein 12 (MDM12, Q92328); Cardiolipin synthase (CMP-forming) (CRD1, Q07560); lipase Cldp1 (CENPK1137D_3078, N1P9W4); transacylase Taz1p (CENPK1137D_1833, N1NWI7)

Metabolites:
(2E)-Hexadecenoyl-CoA; 1-MLCL(0:0/16:0/16:0/16:0); 1-palmitoylglycerol 3-phosphate; 2-MLCL(16:0/16:0/16:0/0:0); CDP-DG(14:1(9Z)/16:1(11Z)); CDP-DG(16:1(9Z)/24:1(9Z)); CL(14:1(9Z)/16:1(11Z)/16:1(9Z)/24:1(9Z)); Coenzyme A; Cytidine monophosphate; Cytidine triphosphate; Glycerol 3-phosphate; Glycerone phosphate; Hydrogen Ion; NADP; NADPH; PA(14:1(9Z)/16:1(11Z)); PG(14:1(9Z)/16:1(11Z)); PGP(14:1(9Z)/16:1(11Z)); Palmityl-CoA; Phosphate; Pyrophosphate; Water

Steps:
1. Hydrogen Ion + Glycerone phosphate + NADPH => NADP + Glycerol 3-phosphate
2. (2E)-Hexadecenoyl-CoA + Glycerol 3-phosphate => Coenzyme A + 1-palmitoylglycerol 3-phosphate; catalysed by Glycerol-3-phosphate O-acyltransferase (GPT2, SCT1)
3. Palmityl-CoA + 1-palmitoylglycerol 3-phosphate => Coenzyme A + PA(14:1(9Z)/16:1(11Z)); catalysed by oleoyl-CoA: lysophosphatidate acyltransferase (LOA1, ALE1, TGL4, SLC1, TGL5)
4. Transport: PA(14:1(9Z)/16:1(11Z)) [Mitochondrial Outer Membrane] => PA(14:1(9Z)/16:1(11Z)) [Inner Membrane]; transporter: Ups1/Mdm35p heterodimer (UPS1, MDM35)
5. Transport: PA(14:1(9Z)/16:1(11Z)) [Endoplasmic Reticulum] => PA(14:1(9Z)/16:1(11Z)) [Mitochondrial Outer Membrane]; transporter: ERMES COMPLEX (MMM1, MDM12, MDM10, MDM34)
6. Cytidine triphosphate + Hydrogen Ion + PA(14:1(9Z)/16:1(11Z)) => Pyrophosphate + CDP-DG(14:1(9Z)/16:1(11Z)); catalysed by Phosphatidate cytidylyltransferase (CDS1, TAM41); EC 2.7.7.41
7. CDP-DG(14:1(9Z)/16:1(11Z)) + Glycerol 3-phosphate => Cytidine monophosphate + Hydrogen Ion + PGP(14:1(9Z)/16:1(11Z)); catalysed by CDP-diacylglycerol--glycerol-3-phosphate 3-phosphatidyltransferase (PGS1); EC 2.7.8.5
8. Water + PGP(14:1(9Z)/16:1(11Z)) => PG(14:1(9Z)/16:1(11Z)) + Phosphate; catalysed by Phosphatidylglycerophosphatase GEP4, mitochondrial (GEP4); EC 3.1.3.27
9. PG(14:1(9Z)/16:1(11Z)) + CDP-DG(16:1(9Z)/24:1(9Z)) => Cytidine monophosphate + Hydrogen Ion + CL(14:1(9Z)/16:1(11Z)/16:1(9Z)/24:1(9Z)); catalysed by Cardiolipin synthase (CMP-forming) (CRD1); EC 2.7.8.41
10. CL(14:1(9Z)/16:1(11Z)/16:1(9Z)/24:1(9Z)) => CL(14:1(9Z)/16:1(11Z)/16:1(9Z)/24:1(9Z)) (the change is not specified)
11. CL(14:1(9Z)/16:1(11Z)/16:1(9Z)/24:1(9Z)) => 1-MLCL(0:0/16:0/16:0/16:0); catalysed by lipase Cldp1 (CENPK1137D_3078)
12. 1-MLCL(0:0/16:0/16:0/16:0) => 2-MLCL(16:0/16:0/16:0/0:0)
13. 2-MLCL(16:0/16:0/16:0/0:0) => 2-MLCL(16:0/16:0/16:0/0:0) (the change is not specified)
14. 2-MLCL(16:0/16:0/16:0/0:0) => CL(14:1(9Z)/16:1(11Z)/16:1(9Z)/24:1(9Z)); catalysed by transacylase Taz1p (CENPK1137D_1833)